One subsystem of HS (PaulineGHG/aucomana), a genome-scale metabolic model of an organism or community that the file does not name: 5 reactions and 5 genes.

- IMP + H2O <=> 5-formamido-1-(5-phospho-D-ribosyl)-imidazole-4-carboxamide in the cytosol. phosphoribosylaminoimidazolecarboxamide formyltransferase/IMP cyclohydrolase, encoded by EcHS_A4240.
- 5-amino-1-(5-phospho-β-D-ribosyl)imidazole + ATP + hydrogencarbonate => 2 H+ + N5-carboxyaminoimidazole ribonucleotide + ADP + phosphate in the cytosol. 5-amino-1-(5-phospho-D-ribosyl)imidazole:carbon-dioxide ligase, encoded by EcHS_A0597.
- N5-carboxyaminoimidazole ribonucleotide => 5-amino-1-(5-phospho-D-ribosyl)imidazole-4-carboxylate in the cytosol. 5-carboxyamino-1-(5-phospho-D-ribosyl)imidazole carboxymutase, encoded by EcHS_A0598.
- ATP + L-aspartate + 5-amino-1-(5-phospho-D-ribosyl)imidazole-4-carboxylate => H+ + ADP + phosphate + 5'-phosphoribosyl-4-(N-succinocarboxamide)-5-aminoimidazole in the cytosol. phosphoribosylaminoimidazole-succinocarboxamide synthase, encoded by EcHS_A2607.
- 5'-phosphoribosyl-4-(N-succinocarboxamide)-5-aminoimidazole <=> 5-amino-1-(5-phospho-D-ribosyl)imidazole-4-carboxamide + fumarate in the cytosol. adenylosuccinate lyase, encoded by EcHS_A1251.

Subsystem: inosine-5'-phosphate biosynthesis III